Pentose and glucuronate interconversions in Streptococcus agalactiae FSL S3 062
Subsystem of AGORA2 Streptococcus agalactiae FSL S3 062, a genome-scale metabolic model of Streptococcus agalactiae FSL S3 062, version 2.01. It holds 20 reactions and 26 genes.

1. D-Arabinonate hydro-lyase
   D-Arabinonate ⇌ 2-Dehydro-3-deoxy-D-xylonate + H2O  (cytosol)
   Genes: WP_001270887.1

2. L-arabinitol:NADP oxidoreductase, EC 1.1.1.21
   L-arabinitol + NADP+ ⇌ L-arabinose + H+ + NADPH  (cytosol)
   Genes: SAG0011_RS0109475

3. L-arabinose isomerase, EC 5.3.1.4
   L-arabinose ⇌ L-Ribulose  (cytosol)
   Genes: WP_001294258.1 or SAG0011_RS0107580 or SAG0011_RS0107755

4. 2-deoxy-D-gluconate 3-dehydrogenase
   2-Deoxy-D-gluconate + NAD+ ⇌ 3-Dehydro-2-deoxy-D-gluconate + H+ + NADH  (cytosol)
   Genes: SAG0011_RS0103280

5. GDP-L-galactose phosphorylase
   phosphate + GDP-L-galactose ⇌ D-galactopyranose 1-phosphate + GDP + H+  (cytosol)
   Genes: QOR44_RS06580 [WP_001238954.1]

6. D-Gluconate:NAD+ 5-oxidoreductase
   D-gluconate + NAD+ ⇌ 5-Dehydro-D-gluconate + H+ + NADH  (cytosol)
   Genes: dhuD [WP_000139173.1]

7. D-Galactono-1,4-lactone hydroxyacylhydrolase
   gamma-D-Galactonolactone + H2O ⇌ D-Galactonate + H+  (cytosol)
   Genes: WP_000240199.1

8. ATP:D-galacturonate 1-phosphotransferase
   ATP + D-Galacturonate ⇌ ADP + D-Galacturonate 1-phosphate  (cytosol)
   Genes: udk [WP_001227823.1]

9. glucuronate isomerase (D-glucuronate), EC 5.3.1.12
   D-glucuronate ⇌ D-Fructuronate  (cytosol)
   Genes: WP_000885300.1 or SAG0011_RS0108870

10. Mannonate oxidoreductase, EC 1.1.1.57
   D-Mannonate + NAD+ ⇌ D-Fructuronate + H+ + NADH  (cytosol)
   Genes: SAG0011_RS0108880

11. glucuronate isomerase (D-galacturonate), EC 5.3.1.12
   D-Galacturonate ⇌ D-Tagaturonate  (cytosol)
   Genes: WP_000885300.1 or SAG0011_RS0108870

12. D-mannonate hydrolyase, EC 4.2.1.8
   D-Mannonate → 2-Dehydro-3-deoxy-D-gluconate + H2O  (cytosol)
   Genes: WP_000426044.1 or SAG0011_RS0108875

13. 2-dehydro-3-deoxygluconokinase, EC 2.7.1.178, 2.7.1.45
   2-Dehydro-3-deoxy-D-gluconate + ATP → 2-Dehydro-3-deoxy-D-gluconate 6-phosphate + ADP + H+  (cytosol)
   Genes: (SAG0011_RS0101670 or SAG0011_RS0103290) or SAG0011_RS0100960

14. 2-deoxy-D-gluconate 3-dehydrogenase
   2-Dehydro-3-deoxy-D-gluconate + NAD+ ⇌ 2,5-Diketo-3-deoxy-D-gluconate + H+ + NADH  (cytosol)
   Genes: SAG0011_RS0103280

15. L-ribulose-5-phosphate 3-epimerase, EC 5.1.3.22, 5.-.-.-
   L-Ribulose 5-phosphate ⇌ L-Xylulose 5-phosphate  (cytosol)
   Genes: QOR44_RS02455 [WP_000119699.1] or SAG0011_RS0104885

16. L-ribulose-phosphate 4-epimerase, EC 5.1.3.4
   L-Ribulose 5-phosphate ⇌ D-xylulose 5-phosphate(2-)  (cytosol)
   Genes: SAG0011_RS0107035 or WP_001129977.1

17. Rhamnulose-1-phosphate aldolase (xylulose-1-phosphate), EC 4.1.2.19
   L-Xylulose 1-phosphate → Dihydroxyacetone phosphate + glycolaldehyde  (cytosol)
   Genes: SAG0011_RS0106980

18. UDP galactose:undecaprenyl-phosphate galactose phosphotransferase
   Undecaprenyl phosphate + UDP-D-galactose(2-) ⇌ alpha-D-Galactosyl-diphosphoundecaprenol + UMP  (cytosol)
   Genes: SAG0011_RS0111405

19. UDP-glucose 4,6-hydro-lyase (UDP-4-dehydro-6-deoxy-D-glucose-forming)
   UDPglucose ⇌ H2O + UDP-4-dehydro-6-deoxy-D-glucose  (cytosol)
   Genes: WP_000426044.1 or SAG0011_RS0108875

20. xylose isomerase, EC 5.3.1.5
   aldehydo-D-xylose ⇌ D-xylulose  (cytosol)
   Genes: SAG0011_RS0110305 or QOR44_RS02235 [WP_000148892.1]

Genes: WP_001270887.1, SAG0011_RS0109475, WP_001294258.1, SAG0011_RS0107580, SAG0011_RS0107755, SAG0011_RS0101670, SAG0011_RS0103290, SAG0011_RS0100960, SAG0011_RS0103280, QOR44_RS06580, dhuD, WP_000240199.1, udk, WP_000885300.1, SAG0011_RS0108870, SAG0011_RS0108880, WP_000426044.1, SAG0011_RS0108875, QOR44_RS02455, SAG0011_RS0104885, SAG0011_RS0107035, WP_001129977.1, SAG0011_RS0106980, SAG0011_RS0111405, SAG0011_RS0110305, QOR44_RS02235